SRR9206077.asm1 (Gibbons-Lab/2021_microbiome_course_data): Alternate Carbon, Levulinate Metabolism
Organism: an organism or community that the file does not name
7 reactions and 2 genes.
The model file names no subsystems; reactions are grouped by the subsystem or pathway that their identifiers have in BiGG, VMH, KEGG or MetaCyc, so a group may be only a fragment of its pathway.

1. Levulinate CoA ligase (LEVUACOAL)
   4 Oxopentanoate + ATP + CoA => 4 Oxopentanoyl CoA + AMP + Diphosphate  (cytosol)
   Genes: k141_111_41

2. 4 Oxopentanoyl CoA 4 dehydrogenase (NAD) (4OXPTCOADHx)
   4 Oxopentanoyl CoA + H+ + NADH => 4 Hydroxypentanoyl CoA + NAD+  (cytosol)
   Genes: k141_82_67

3. 4 Hydroxypentanoyl CoA kinase (4HPTNCOAK)
   4 Hydroxypentanoyl CoA + ATP => 4 Phosphooxypentanoyl CoA + ADP + H+  (cytosol)

4. 4 (Phosphooxy pentanoyl CoA mutase (4POPCOAM)
   4 Phosphooxypentanoyl CoA => 3 Pentenoyl CoA + Phosphate  (cytosol)

5. 4 (Phosphooxy pentanoyl CoA mutase (4POPCOAM2)
   3 Pentenoyl CoA <=> 2 Pentenoyl CoA  (cytosol)

6. 4 (Phosphooxy pentanoyl CoA mutase (4POPCOAM3)
   2 Pentenoyl CoA + H2O => 3-Hydroxypentoyl-CoA  (cytosol)

7. 4 Oxopentanoyl CoA 4 dehydrogenase (NADP) (4OXPTCOADHy)
   4 Oxopentanoyl CoA + H+ + NADPH => 4 Hydroxypentanoyl CoA + NADP+  (cytosol)
   Genes: k141_82_67

Genes: k141_82_67, k141_111_41